Pentose and glucuronate interconversions in Anaeromyxobacter dehalogenans
Subsystem of Anaeromyxobacter dehalogenans 2CP-C (ModelSEED/ProjectNotebooks), a genome-scale metabolic model of Anaeromyxobacter dehalogenans. It holds 3 reactions and 6 genes.
The model file names no subsystems; reactions are grouped by the subsystem or pathway that their identifiers have in BiGG, VMH, KEGG or MetaCyc, so a group may be only a fragment of its pathway.

1. L-Arabitol:NADP+ 1-oxidoreductase (rxn01291), EC 1.1.1.21
   L-Lyxitol + NADP <-> L-Arabinose + NADPH + H+  (cytosol)
   Genes: peg_2020 or peg_3208

2. UTP:alpha-D-glucose-1-phosphate uridylyltransferase (rxn00213), EC 2.7.7.9
   Glucose-1-phosphate + UTP <-> UDP-glucose + PPi  (cytosol)
   Genes: peg_3457

3. UDPglucose:NAD+ oxidoreductase (rxn00211), EC 1.1.1.22
   UDP-glucose + 2 NAD + H2O <-> UDPglucuronate + 3 H+ + 2 NADH  (cytosol)
   Genes: peg_1054 or peg_2466 or peg_4290